Porphyrin metabolism - Curtobacterium sp. TXMA1
KEGG pathway curt00860
Organism: Curtobacterium sp. TXMA1 (Prokaryotes > Bacteria > Actinomycetota > Curtobacterium)
Projected from a reference pathway through KEGG orthologs, so not all of it need apply to this organism.
Only part of this genome's gene assignments is listed here.
Class: Metabolism > Metabolism of cofactors and vitamins

[Heme biosynthesis, plants and bacteria, glutamate => heme (module M00121, partly present)]
1. L-Glutamate => L-Glutamyl-tRNA(Glu). tRNA(Glu) + L-Glutamate + ATP <=> L-Glutamyl-tRNA(Glu) + Diphosphate + AMP (R05578, EC 6.1.1.17). Catalysed by glutamyl-tRNA synthetase: gltX (LCG91_09945).
2. L-Glutamyl-tRNA(Glu) => (S)-4-Amino-5-oxopentanoate. L-Glutamyl-tRNA(Glu) + NADPH + H+ <=> (S)-4-Amino-5-oxopentanoate + tRNA(Glu) + NADP+ (R04109, EC 1.2.1.70). Catalysed by glutamyl-tRNA reductase: LCG91_00420.
3. (S)-4-Amino-5-oxopentanoate => 5-Aminolevulinate. 5-Aminolevulinate <=> (S)-4-Amino-5-oxopentanoate (R02272, EC 5.4.3.8). Catalysed by glutamate-1-semialdehyde 2,1-aminomutase: hemL (LCG91_00475).
4. 5-Aminolevulinate => Porphobilinogen. 2 5-Aminolevulinate <=> Porphobilinogen + 2 H2O (R00036, EC 4.2.1.24). Catalysed by porphobilinogen synthase: hemB (LCG91_00470).
5. Porphobilinogen => Hydroxymethylbilane. 4 Porphobilinogen + H2O <=> Hydroxymethylbilane + 4 Ammonia (R00084, EC 2.5.1.61). Catalysed by hydroxymethylbilane synthase: hemC (LCG91_00460).
6. Hydroxymethylbilane => Uroporphyrinogen III. Reaction R03165.
7. Uroporphyrinogen III => Coproporphyrinogen III. Uroporphyrinogen III <=> Coproporphyrinogen III + 4 CO2 (R03197, EC 4.1.1.37). Catalysed by uroporphyrinogen decarboxylase: hemE (LCG91_00425).
8. Coproporphyrinogen III => Protoporphyrinogen IX. Reaction R03220 or R06895.
9. Protoporphyrinogen IX => Protoporphyrin. Reaction R03222 or R09489 or R12605.
10. Protoporphyrin => Heme. Reaction R00310.

[Further reactions]
- Uroporphyrinogen I => Coproporphyrinogen I. Uroporphyrinogen I <=> Coproporphyrinogen I + 4 CO2 (R04972, EC 4.1.1.37). Catalysed by uroporphyrinogen decarboxylase: hemE.
- Heme => Heme O. Heme + H2O + trans,trans-Farnesyl diphosphate <=> Heme O + Diphosphate (R07411, EC 2.5.1.141). Catalysed by heme o synthase: LCG91_08375.
